Unassigned in Mycolicibacterium fortuitum
Subsystem of Mycobacterium_fortuitum_subsp_fortuitum_DSM_46621 (opencobra/cobratoolbox), a genome-scale metabolic model of Mycolicibacterium fortuitum. It holds 6 reactions and 24 genes.

reaction | equation | compartment | EC | gene rule | PMID
Propanoate:CoA ligase (AMP-forming) irreversible | 2 H+ + ATP + propionate -> Diphosphate + Propinol adenylate | cytosol | - | g.25575.CDS.4591 or g.25575.CDS.5100 or g.25575.CDS.3621 | -
Propinol adenylate:CoA ligase (AMP-forming) Propanoate metabolism EC:6.2.1.17 EC:6.2.1.1 | CoA + Propinol adenylate <-> 2 H+ + AMP + Propanoyl-CoA | cytosol | - | g.25575.CDS.4591 or g.25575.CDS.3621 or g.25575.CDS.5100 | -
D-Glyceraldehyde:NAD+ oxidoreductase Glycerolipid metabolism EC:1.2.1.3 | H2O + NAD+ + D-Glyceraldehyde <-> NADH + 2 H+ + D-glycerate | cytosol | - | g.25575.CDS.5464 or g.25575.CDS.2874 or g.25575.CDS.5244 or g.25575.CDS.472 or g.25575.CDS.483 or g.25575.CDS.481 or g.25575.CDS.1653 or g.25575.CDS.471 or g.25575.CDS.3968 or g.25575.CDS.1581 or g.25575.CDS.1102 or g.25575.CDS.338 or g.25575.CDS.3122 or g.25575.CDS.3027 or g.25575.CDS.4234 or g.25575.CDS.5724 or g.25575.CDS.5177 or g.25575.CDS.1200 or g.25575.CDS.764 | -
ATP:(R)-glycerate 3-phosphotransferase Glycine, serine and threonine metabolism EC:2.7.1.31 | ATP + D-glycerate -> H+ + ADP + 3-Phospho-D-glycerate | cytosol | - | g.25575.CDS.3216 | -
Isocitrate:NADP+ oxidoreductase (decarboxylating) Citrate cycle (TCA cycle) EC:1.1.1.42 | NADP+ + Isocitrate <-> H+ + NADPH + oxalatosuccinate(3-) | cytosol | 1.1.1.42 | g.25575.CDS.2333 | -
Oxalosuccinate:NADP+ oxidoreductase (decarboxylating) Citrate cycle (TCA cycle) EC:1.1.1.42 | H+ + oxalatosuccinate(3-) -> CO2 + 2-Oxoglutarate | cytosol | 1.1.1.42 | g.25575.CDS.2333 | -

Genes: g.25575.CDS.2333, g.25575.CDS.4591, g.25575.CDS.3621, g.25575.CDS.5100, g.25575.CDS.3216, g.25575.CDS.5464, g.25575.CDS.2874, g.25575.CDS.5244, g.25575.CDS.472, g.25575.CDS.483, g.25575.CDS.481, g.25575.CDS.1653, g.25575.CDS.471, g.25575.CDS.3968, g.25575.CDS.1581, g.25575.CDS.1102, g.25575.CDS.338, g.25575.CDS.3122, g.25575.CDS.3027, g.25575.CDS.4234, g.25575.CDS.5724, g.25575.CDS.5177, g.25575.CDS.1200, g.25575.CDS.764